GCA_001729785.1 (dienerlab/2026_strain_course): benzoyl-CoA biosynthesis
Organism: an organism or community that the file does not name
60 reactions and 9 genes.

- CoA + 3-Oxoadipyl-CoA => Acetyl-CoA + Succinyl-CoA in the cytosol. Succinyl-CoA:acetyl-CoA C-acyltransferase (EC 2.3.1.16, 2.3.1.9), encoded by CP017183_1_2038 or CP017183_1_3019 or CP017183_1_3497 or CP017183_1_4116. KEGG R00829; MetaNetX MNXR94967.
- Acetyl-CoA + Propionyl-CoA <=> CoA + 2-Methylacetoacetyl-CoA in the cytosol. acetyl-CoA:propanoyl-CoA 2-C-acetyltransferase (EC 2.3.1.16, 2.3.1.9), encoded by CP017183_1_2038 or CP017183_1_3019 or CP017183_1_3497 or CP017183_1_4116. KEGG R00927; MetaNetX MNXR95195.
- Acetyl-CoA + Butyryl-CoA <=> CoA + 3-Oxohexanoyl-CoA in the cytosol. butanoyl-CoA:acetyl-CoA C-butanoyltransferase (EC 2.3.1.16, 2.3.1.9), encoded by CP017183_1_2038 or CP017183_1_3019 or CP017183_1_3497 or CP017183_1_4116. KEGG R01177; MetaNetX MNXR95196.
- NAD + (S)-Hydroxyhexanoyl-CoA <=> H+ + NADH + 3-Oxohexanoyl-CoA in the cytosol. (S)-Hydroxyhexanoyl-CoA:NAD+ oxidoreductase (EC 1.1.1.35), encoded by CP017183_1_2036 or CP017183_1_3018 or CP017183_1_4115. KEGG R04748; MetaNetX MNXR100543.
- Acetyl-CoA + Octanoyl-CoA <=> CoA + 3-Oxodecanoyl-CoA in the cytosol. Octanoyl-CoA:acetyl-CoA C-acyltransferase (EC 2.3.1.16, 2.3.1.9), encoded by CP017183_1_2038 or CP017183_1_3019 or CP017183_1_3497 or CP017183_1_4116. KEGG R03778; MetaNetX MNXR95198.
- NAD + (S)-Hydroxydecanoyl-CoA <=> H+ + NADH + 3-Oxodecanoyl-CoA in the cytosol. (S)-Hydroxydecanoyl-CoA:NAD+ oxidoreductase (EC 1.1.1.35), encoded by CP017183_1_2036 or CP017183_1_3018 or CP017183_1_4115. KEGG R04743; MetaNetX MNXR100545.
- Acetyl-CoA + Myristoyl-CoA <=> CoA + 3-Oxopalmitoyl-CoA in the cytosol. myristoyl-CoA:acetylCoA C-myristoyltransferase (EC 2.3.1.16, 2.3.1.9), encoded by CP017183_1_2038 or CP017183_1_3019 or CP017183_1_3497 or CP017183_1_4116. KEGG R03991; MetaNetX MNXR95203.
- NAD + (S)-3-Hydroxyhexadecanoyl-CoA <=> H+ + NADH + 3-Oxopalmitoyl-CoA in the cytosol. (S)-3-Hydroxyhexadecanoyl-CoA:NAD+ oxidoreductase (EC 1.1.1.35), encoded by CP017183_1_2036 or CP017183_1_3018 or CP017183_1_4115. KEGG R04737; MetaNetX MNXR100548.
- Acetyl-CoA + Decanoyl-CoA <=> CoA + 3-Oxododecanoyl-CoA in the cytosol. Decanoyl-CoA:acetyl-CoA C-acyltransferase (EC 2.3.1.16, 2.3.1.9), encoded by CP017183_1_2038 or CP017183_1_3019 or CP017183_1_3497 or CP017183_1_4116. KEGG R04742; MetaNetX MNXR95200.
- NAD + (S)-3-Hydroxydodecanoyl-CoA <=> H+ + NADH + 3-Oxododecanoyl-CoA in the cytosol. (S)-3-Hydroxydodecanoyl-CoA:NAD+ oxidoreductase (EC 1.1.1.35), encoded by CP017183_1_2036 or CP017183_1_3018 or CP017183_1_4115. KEGG R04741; MetaNetX MNXR100546.
- Acetyl-CoA + Hexanoyl-CoA <=> CoA + 3-Oxooctanoyl-CoA in the cytosol. Hexanoyl-CoA:acetyl-CoA C-acyltransferase (EC 2.3.1.16, 2.3.1.9), encoded by CP017183_1_2038 or CP017183_1_3019 or CP017183_1_3497 or CP017183_1_4116. KEGG R04747; MetaNetX MNXR109092.
- NAD + (S)-Hydroxyoctanoyl-CoA <=> H+ + NADH + 3-Oxooctanoyl-CoA in the cytosol. (S)-Hydroxyoctanoyl-CoA:NAD+ oxidoreductase (EC 1.1.1.35), encoded by CP017183_1_2036 or CP017183_1_3018 or CP017183_1_4115. KEGG R04745; MetaNetX MNXR100544.
- CoA + Benzoyl acetyl-CoA <=> H+ + Acetyl-CoA + Benzoyl-CoA in the cytosol. rxn03796 (EC 2.3.1.16, 2.3.1.9), encoded by CP017183_1_2038 or CP017183_1_3019 or CP017183_1_3497 or CP017183_1_4116. KEGG R05506; MetaNetX MNXR109642.
- Acetyl-CoA + Acyl-CoA <=> CoA + 3-Oxoacyl-CoA in the cytosol. Acyl-CoA:acetyl-CoA C-acyltransferase (EC 2.3.1.16, 2.3.1.9), encoded by CP017183_1_2038 or CP017183_1_3019 or CP017183_1_3497 or CP017183_1_4116. KEGG R00391; MetaNetX MNXR100928.
- NAD + (S)-3-Hydroxyacyl-CoA <=> H+ + NADH + 3-Oxoacyl-CoA in the cytosol. (3S)-3-Hydroxyacyl-CoA:NAD+ oxidoreductase (EC 1.1.1.35), encoded by CP017183_1_2036 or CP017183_1_3018 or CP017183_1_4115. KEGG R01778; MetaNetX MNXR100551.
- Acetyl-CoA + Lauroyl-CoA <=> CoA + 3-Oxotetradecanoyl-CoA in the cytosol. Lauroyl-CoA:acetyl-CoA C-acyltransferase (EC 2.3.1.16, 2.3.1.9), encoded by CP017183_1_2038 or CP017183_1_3019 or CP017183_1_3497 or CP017183_1_4116. KEGG R03858; MetaNetX MNXR95201.
- H+ + NADH + 3-Oxotetradecanoyl-CoA => NAD + (S)-3-Hydroxytetradecanoyl-CoA in the cytosol. (S)-3-Hydroxytetradecanoyl-CoA:NAD+ oxidoreductase (EC 1.1.1.35), encoded by CP017183_1_2036 or CP017183_1_3018 or CP017183_1_4115. KEGG R04739; MetaNetX MNXR100547.
- (S)-3-Hydroxytetradecanoyl-CoA <=> H2O + (2E)-Tetradecenoyl-CoA in the cytosol. (S)-3-Hydroxytetradecanoyl-CoA hydro-lyase (EC 4.2.1.17), encoded by CP017183_1_2034 or CP017183_1_2035 or CP017183_1_3018 or CP017183_1_4115. KEGG R04740; MetaNetX MNXR97891.
- Acetyl-CoA + OPC6-CoA <=> CoA + 3-Oxo-OPC8-CoA in the cytosol. rxn07681 (EC 2.3.1.16, 2.3.1.9), encoded by CP017183_1_2038 or CP017183_1_3019 or CP017183_1_3497 or CP017183_1_4116. KEGG R07891; MetaNetX MNXR111474.
- NAD + 3-Hydroxy-OPC8-CoA <=> H+ + NADH + 3-Oxo-OPC8-CoA in the cytosol. rxn07680 (EC 1.1.1.35), encoded by CP017183_1_2036 or CP017183_1_3018 or CP017183_1_4115. KEGG R07890; MetaNetX MNXR111473.
- Acetyl-CoA + OPC4-CoA <=> CoA + 3-Oxo-OPC6-CoA in the cytosol. rxn07685 (EC 2.3.1.16, 2.3.1.9), encoded by CP017183_1_2038 or CP017183_1_3019 or CP017183_1_3497 or CP017183_1_4116. KEGG R07895; MetaNetX MNXR111478.
- NAD + 3-Hydroxy-OPC6-CoA <=> H+ + NADH + 3-Oxo-OPC6-CoA in the cytosol. rxn07684 (EC 1.1.1.35), encoded by CP017183_1_2036 or CP017183_1_3018 or CP017183_1_4115. KEGG R07894; MetaNetX MNXR111477.
- Acetyl-CoA + (+)-7-Isojasmonic acid CoA <=> CoA + 3-Oxo-OPC4-CoA in the cytosol. rxn07689 (EC 2.3.1.16, 2.3.1.9), encoded by CP017183_1_2038 or CP017183_1_3019 or CP017183_1_3497 or CP017183_1_4116. KEGG R07899; MetaNetX MNXR111482.
- NAD + 3-Hydroxy-OPC4-CoA <=> H+ + NADH + 3-Oxo-OPC4-CoA in the cytosol. rxn07688 (EC 1.1.1.35), encoded by CP017183_1_2036 or CP017183_1_3018 or CP017183_1_4115. KEGG R07898; MetaNetX MNXR111481.
- Acetyl-CoA + (4Z,7Z,10Z,13Z,16Z,19Z)-Docosahexaenoyl-CoA <=> CoA + (6Z,9Z,12Z,15Z,18Z,21Z)-3-Oxotetracosahexa-6,9,12,15,18,21-enoyl-CoA in the cytosol. rxn07727 (EC 2.3.1.16, 2.3.1.9), encoded by CP017183_1_2038 or CP017183_1_3019 or CP017183_1_3497 or CP017183_1_4116. KEGG R07937; MetaNetX MNXR111520.
- Acetyl-CoA + (4Z,7Z,10Z,13Z,16Z)-Docosapentaenoyl-CoA <=> CoA + (6Z,9Z,12Z,15Z,18Z)-3-Oxotetracosapenta-6,9,12,15,18-enoyl-CoA in the cytosol. rxn07743 (EC 2.3.1.16, 2.3.1.9), encoded by CP017183_1_2038 or CP017183_1_3019 or CP017183_1_3497 or CP017183_1_4116. KEGG R07953; MetaNetX MNXR111536.
- CoA + 7-Methyl-3-oxo-6-octenoyl-CoA <=> Acetyl-CoA + 5-Methylhex-4-enoyl-CoA in the cytosol. 7-methyl-3-oxo-6-octenoyl-CoA:acetyl-CoA C-acyltransferase (EC 2.3.1.16, 2.3.1.9), encoded by CP017183_1_2038 or CP017183_1_3019 or CP017183_1_3497 or CP017183_1_4116. KEGG R08091; MetaNetX MNXR111670.
- CoA + 5-Methyl-3-oxo-4-hexenoyl-CoA <=> H+ + Acetyl-CoA + Dimethylacryloyl-CoA in the cytosol. 3-methylcrotonyl-CoA:acetyl-CoA C-acyltransferase (EC 2.3.1.16, 2.3.1.9), encoded by CP017183_1_2038 or CP017183_1_3019 or CP017183_1_3497 or CP017183_1_4116. KEGG R08095; MetaNetX MNXR111674.
- 3-Hydroxyisovaleryl-CoA <=> H2O + H+ + Dimethylacryloyl-CoA in the cytosol. 3-Hydroxyisopentyl-CoA hydro-lyase (EC 4.2.1.17), encoded by CP017183_1_2034 or CP017183_1_2035 or CP017183_1_3018 or CP017183_1_4115. KEGG R04137; MetaNetX MNXR97882.
- NAD + (S)-3-Hydroxybutyryl-CoA <=> H+ + NADH + Acetoacetyl-CoA in the cytosol. (S)-3-Hydroxybutanoyl-CoA:NAD+ oxidoreductase (EC 1.1.1.35), encoded by CP017183_1_2036 or CP017183_1_3018 or CP017183_1_4115. KEGG R01975; MetaNetX MNXR100541.
- 3-Hydroxypropanoyl-CoA <=> H2O + Acrylyl-CoA in the cytosol. 3-Hydroxypropionyl-CoA hydro-lyase (EC 4.2.1.17), encoded by CP017183_1_2034 or CP017183_1_2035 or CP017183_1_3018 or CP017183_1_4115. KEGG R03045; MetaNetX MNXR100691.
- (S)-3-Hydroxydodecanoyl-CoA <=> H2O + (2E)-Dodecenoyl-CoA in the cytosol. (S)-3-Hydroxydodecanoyl-CoA hydro-lyase (EC 4.2.1.17), encoded by CP017183_1_2034 or CP017183_1_2035 or CP017183_1_3018 or CP017183_1_4115. KEGG R04170; MetaNetX MNXR97890.
- 2-methyl-3-hydroxy-butyryl-CoA <=> H2O + Tiglyl-CoA in the cytosol. (2S,3S)-3-Hydroxy-2-methylbutanoyl-CoA hydro-liase (EC 4.2.1.17), encoded by CP017183_1_2034 or CP017183_1_2035 or CP017183_1_3018 or CP017183_1_4115. KEGG R04204; MetaNetX MNXR97894.
- H2O + H+ + Tiglyl-CoA <=> 3-Hydroxy-2-methyl-butyryl-CoA in the cytosol. Enoyl-CoA-hydratase-1 (EC 4.2.1.17), encoded by CP017183_1_2034 or CP017183_1_2035 or CP017183_1_3018 or CP017183_1_4115.
- H2O + Methacrylyl-CoA <=> (S)-3-Hydroxyisobutyryl-CoA in the cytosol. (S)-3-Hydroxyisobutyryl-CoA hydro-lyase (EC 4.2.1.17), encoded by CP017183_1_2034 or CP017183_1_2035 or CP017183_1_3018 or CP017183_1_4115. MetaNetX MNXR97885.
- (S)-3-Hydroxyhexadecanoyl-CoA <=> H2O + (2E)-Hexadecenoyl-CoA in the cytosol. (S)-3-Hydroxyhexadecanoyl-CoA hydro-lyase (EC 4.2.1.17), encoded by CP017183_1_2034 or CP017183_1_2035 or CP017183_1_3018 or CP017183_1_4115. KEGG R04738; MetaNetX MNXR97892.
- (S)-Hydroxydecanoyl-CoA <=> H2O + (2E)-Decenoyl-CoA in the cytosol. (S)-Hydroxydecanoyl-CoA hydro-lyase (EC 4.2.1.17), encoded by CP017183_1_2034 or CP017183_1_2035 or CP017183_1_3018 or CP017183_1_4115. KEGG R04744; MetaNetX MNXR97889.
- (S)-Hydroxyoctanoyl-CoA <=> H2O + (2E)-Octenoyl-CoA in the cytosol. (S)-Hydroxyoctanoyl-CoA hydro-lyase (EC 4.2.1.17), encoded by CP017183_1_2034 or CP017183_1_2035 or CP017183_1_3018 or CP017183_1_4115. KEGG R04746; MetaNetX MNXR97888.
- (S)-Hydroxyhexanoyl-CoA <=> H2O + (2E)-Hexenoyl-CoA in the cytosol. (S)-Hydroxyhexanoyl-CoA hydro-lyase (EC 4.2.1.17), encoded by CP017183_1_2034 or CP017183_1_2035 or CP017183_1_3018 or CP017183_1_4115. KEGG R04749; MetaNetX MNXR97886.
- NAD + 3alpha,7alpha,24-Trihydroxy-5beta-cholestanoyl-CoA <=> H+ + NADH + 3alpha,7alpha-Dihydroxy-5beta-24-oxocholestanoyl-CoA in the cytosol. 3alpha,7alpha,24-trihydroxy-5beta-cholestanoyl-CoA:NAD+ oxidoreductase (EC 1.1.1.35), encoded by CP017183_1_2036 or CP017183_1_3018 or CP017183_1_4115. KEGG R04810; MetaNetX MNXR109134.
- CoA + 3alpha,7alpha-Dihydroxy-5beta-24-oxocholestanoyl-CoA => Propionyl-CoA + Chenodeoxyglycocholoyl-CoA in the cytosol. acetyl-CoA C-acyltransferase, putative / 3-ketoacyl-CoA thiolase, putative (EC 2.3.1.16, 2.3.1.9), encoded by CP017183_1_2038 or CP017183_1_3019 or CP017183_1_3497 or CP017183_1_4116.
- NAD + 3alpha,7alpha,12alpha,24-Tetrahydroxy-5beta-cholestanoyl-CoA <=> H+ + NADH + 3alpha,7alpha,12alpha-Trihydroxy-5beta-24-oxocholestanoyl-CoA in the cytosol. 3alpha,7alpha,12alpha,24-tetrahydroxy-5beta-cholestanoyl-CoA:NAD+ oxidoreductase (EC 1.1.1.35), encoded by CP017183_1_2036 or CP017183_1_3018 or CP017183_1_4115. KEGG R04812; MetaNetX MNXR109136.
- NAD + (24R,25R)-3alpha,7alpha,12alpha,24-Tetrahydroxy-5beta-cholestan-26- oyl-CoA <=> H+ + NADH + 3alpha,7alpha,12alpha-Trihydroxy-5beta-24-oxocholestanoyl-CoA in the cytosol. 3alpha,7alpha,12alpha,24-tetrahydroxy-5beta-cholestanoyl-CoA:NAD+ oxidoreductase (EC 1.1.1.35), encoded by CP017183_1_2036 or CP017183_1_3018 or CP017183_1_4115.
- NAD + (Hydroxymethylphenyl)succinyl-CoA <=> H+ + NADH + Benzoylsuccinyl-CoA in the cytosol. (3S)-3-Hydroxyacyl-CoA:NAD+ oxidoreductase (EC 1.1.1.35), encoded by CP017183_1_2036 or CP017183_1_3018 or CP017183_1_4115. KEGG R05575; MetaNetX MNXR109693.
- H2O + cis-2-Methyl-5-isopropylhexa-2,5-dienoyl-CoA <=> 3-Hydroxy-2,6-dimethyl-5-methylene-heptanoyl-CoA in the cytosol. cis-2-Methyl-5-isopropylhexa-2,5-dienoyl-CoA hydro-lyase (EC 4.2.1.17), encoded by CP017183_1_2034 or CP017183_1_2035 or CP017183_1_3018 or CP017183_1_4115. KEGG R06411; MetaNetX MNXR110228.
- H2O + trans-2-Methyl-5-isopropylhexa-2,5-dienoyl-CoA <=> 3-Hydroxy-2,6-dimethyl-5-methylene-heptanoyl-CoA in the cytosol. trans-2-Methyl-5-isopropylhexa-2,5-dienoyl-CoA hydro-lyase (EC 4.2.1.17), encoded by CP017183_1_2034 or CP017183_1_2035 or CP017183_1_3018 or CP017183_1_4115. KEGG R06412; MetaNetX MNXR110229.
- H+ + NADH + 3-Oxoadipyl-CoA => NAD + (3S)-3-Hydroxyadipyl-CoA in the cytosol. (S)-3-hydroxyacyl-CoA:NAD+ oxidoreductase (EC 1.1.1.35), encoded by CP017183_1_2036 or CP017183_1_3018 or CP017183_1_4115. KEGG R06941; MetaNetX MNXR100555.
- H2O + 5-Carboxy-2-pentenoyl-CoA <=> H+ + (3S)-3-Hydroxyadipyl-CoA in the cytosol. (3S)-3-hydroxyacyl-CoA hydro-lyase (EC 4.2.1.17), encoded by CP017183_1_2034 or CP017183_1_2035 or CP017183_1_3018 or CP017183_1_4115. MetaNetX MNXR110666.
- (S)-3-Hydroxyacyl-CoA <=> H2O + trans-2-Enoyl-CoA in the cytosol. (3S)-3-Hydroxyacyl-CoA hydro-lyase (EC 4.2.1.17), encoded by CP017183_1_2034 or CP017183_1_2035 or CP017183_1_3018 or CP017183_1_4115. KEGG R02685; MetaNetX MNXR107667.
- (R)-3-Hydroxyacyl-CoA <=> H2O + cis-2,3-Dehydroacyl-CoA in the cytosol. (3R)-3-Hydroxyacyl-CoA hydro-lyase (EC 4.2.1.17), encoded by CP017183_1_2034 or CP017183_1_2035 or CP017183_1_3018 or CP017183_1_4115. KEGG R03224; MetaNetX MNXR108030.
- 3-Hydroxy-OPC8-CoA <=> H2O + trans-2-Enoyl-OPC8-CoA in the cytosol. rxn07679 (EC 4.2.1.17), encoded by CP017183_1_2034 or CP017183_1_2035 or CP017183_1_3018 or CP017183_1_4115. KEGG R07889; MetaNetX MNXR111472.
- 3-Hydroxy-OPC6-CoA <=> H2O + trans-2-Enoyl-OPC6-CoA in the cytosol. rxn07683 (EC 4.2.1.17), encoded by CP017183_1_2034 or CP017183_1_2035 or CP017183_1_3018 or CP017183_1_4115. KEGG R07893; MetaNetX MNXR111476.
- 3-Hydroxy-OPC4-CoA <=> H2O + trans-2-Enoyl-OPC4-CoA in the cytosol. rxn07687 (EC 4.2.1.17), encoded by CP017183_1_2034 or CP017183_1_2035 or CP017183_1_3018 or CP017183_1_4115. KEGG R07897; MetaNetX MNXR111480.
- H2O + (2E)-5-Methylhexa-2,4-dienoyl-CoA <=> 3-Hydroxy-5-methylhex-4-enoyl-CoA in the cytosol. 3-hydroxy-5-methylhex-4-enoyl-CoA hydro-lyase (EC 4.2.1.17), encoded by CP017183_1_2034 or CP017183_1_2035 or CP017183_1_3018 or CP017183_1_4115. KEGG R08093; MetaNetX MNXR111672.
- NAD + 3-Hydroxy-5-methylhex-4-enoyl-CoA <=> H+ + NADH + 5-Methyl-3-oxo-4-hexenoyl-CoA in the cytosol. 3-hydroxy-5-methylhex-4-enoyl-CoA:NAD+ oxidoreductase (EC 1.1.1.35), encoded by CP017183_1_2036 or CP017183_1_3018 or CP017183_1_4115. KEGG R08094; MetaNetX MNXR111673.
- (S)-3-Hydroxyoctadecanoyl-CoA <=> H2O + (2E)-Octadecenoyl-CoA in the cytosol. 3-hydroxyacyl-CoA dehydratase (3-hydroxyoctadecanoyl-CoA) (EC 4.2.1.17), encoded by CP017183_1_2034 or CP017183_1_2035 or CP017183_1_3018 or CP017183_1_4115.
- NAD + (S)-3-Hydroxyoctadecanoyl-CoA => H+ + NADH + 3-Oxostearoyl-CoA in the cytosol. 3-hydroxyacyl-CoA dehydrogenase (3-oxooctadecanoyl-CoA) (EC 1.1.1.35), encoded by CP017183_1_2036 or CP017183_1_3018 or CP017183_1_4115.
- CoA + 3-Oxostearoyl-CoA => H+ + Acetyl-CoA + Palmitoyl-CoA in the cytosol. 3-ketoacyl-CoA thiolase (EC 2.3.1.16, 2.3.1.9), encoded by CP017183_1_2038 or CP017183_1_3019 or CP017183_1_3497 or CP017183_1_4116.
- H2O + H+ + Methacrylyl-CoA <=> 3-Hydroxyisobutyryl-CoA in the cytosol. Enoyl-CoA hydratase (EC 4.2.1.17), encoded by CP017183_1_2034 or CP017183_1_2035 or CP017183_1_3018 or CP017183_1_4115.
- NAD + (2R)-3-hydroxy-2-methylpropanoate <=> H+ + NADH + (2S)-2-methyl-3-oxopropanoate in the cytosol. 3-Hydroxy-2-methylpropanoate:NAD+ oxidoreductase (EC 1.1.1.35), encoded by CP017183_1_2036 or CP017183_1_3018 or CP017183_1_4115.

Genes: CP017183_1_2038, CP017183_1_3019, CP017183_1_3497, CP017183_1_4116, CP017183_1_2036, CP017183_1_3018, CP017183_1_4115, CP017183_1_2034, CP017183_1_2035